A KEGG organism pathway
Organism: Bacillus sp. RZ2MS9 (Prokaryotes > Bacteria > Bacilli > Bacillus)
Genes are placed on KEGG's reference pathway by orthology. The organism may not use every step.
Only part of this genome's gene assignments is listed here.

Reactions:
4-Methyl-2-oxopentanoate + Thiamin diphosphate => 3-Methyl-1-hydroxybutyl-ThPP. 4-Methyl-2-oxopentanoate + Thiamin diphosphate <=> 3-Methyl-1-hydroxybutyl-ThPP + CO2 (R07601, EC 1.2.4.4). Catalysed by 2-oxoisovalerate dehydrogenase E1 component subunit alpha: bfmBAA (BHV55_20875).
3-Methyl-1-hydroxybutyl-ThPP + Enzyme N6-(lipoyl)lysine <=> [Dihydrolipoyllysine-residue (2-methylpropanoyl)transferase] S-(3-methylbutanoyl)dihydrolipoyllysine + Thiamin diphosphate (R07602, EC 1.2.4.4). Catalysed by 2-oxoisovalerate dehydrogenase E1 component subunit alpha: bfmBAA.
Enzyme N6-(dihydrolipoyl)lysine => Enzyme N6-(lipoyl)lysine. Enzyme N6-(dihydrolipoyl)lysine + NAD+ <=> Enzyme N6-(lipoyl)lysine + NADH + H+ (R07618, EC 1.8.1.4). Catalysed by dihydrolipoyl dehydrogenase: lpdA (BHV55_19900), lpdA (BHV55_20880).
(S)-3-Hydroxy-3-methylglutaryl-CoA => Acetoacetate. (S)-3-Hydroxy-3-methylglutaryl-CoA <=> Acetyl-CoA + Acetoacetate (R01360, EC 4.1.3.4). Catalysed by hydroxymethylglutaryl-CoA lyase: mvaB (BHV55_12590).
L-Leucine <=> 4-Methyl-2-oxopentanoate. L-Leucine + H2O + NAD+ <=> 4-Methyl-2-oxopentanoate + Ammonia + NADH + H+ (R01088, EC 1.4.1.9). Catalysed by leucine dehydrogenase: BHV55_20890.
3-Methyl-2-oxobutanoic acid + Thiamin diphosphate => 2-Methyl-1-hydroxypropyl-ThPP. 3-Methyl-2-oxobutanoic acid + Thiamin diphosphate <=> 2-Methyl-1-hydroxypropyl-ThPP + CO2 (R07599, EC 1.2.4.4). Catalysed by 2-oxoisovalerate dehydrogenase E1 component subunit alpha: bfmBAA.
2-Methyl-1-hydroxypropyl-ThPP + Enzyme N6-(lipoyl)lysine <=> [Dihydrolipoyllysine-residue (2-methylpropanoyl)transferase] S-(2-methylpropanoyl)dihydrolipoyllysine + Thiamin diphosphate (R07600, EC 1.2.4.4). Catalysed by 2-oxoisovalerate dehydrogenase E1 component subunit alpha: bfmBAA.
(S)-3-Methyl-2-oxopentanoic acid + Thiamin diphosphate => 2-Methyl-1-hydroxybutyl-ThPP. (S)-3-Methyl-2-oxopentanoic acid + Thiamin diphosphate <=> 2-Methyl-1-hydroxybutyl-ThPP + CO2 (R07603, EC 1.2.4.4). Catalysed by 2-oxoisovalerate dehydrogenase E1 component subunit alpha: bfmBAA.
Enzyme N6-(lipoyl)lysine + 2-Methyl-1-hydroxybutyl-ThPP => [Dihydrolipoyllysine-residue (2-methylpropanoyl)transferase] S-(2-methylbutanoyl)dihydrolipoyllysine + Thiamin diphosphate. 2-Methyl-1-hydroxybutyl-ThPP + Enzyme N6-(lipoyl)lysine <=> [Dihydrolipoyllysine-residue (2-methylpropanoyl)transferase] S-(2-methylbutanoyl)dihydrolipoyllysine + Thiamin diphosphate (R07604, EC 1.2.4.4). Catalysed by 2-oxoisovalerate dehydrogenase E1 component subunit alpha: bfmBAA.
(S)-2-Methylbutanoyl-CoA => 2-Methylbut-2-enoyl-CoA. (S)-2-Methylbutanoyl-CoA + Acceptor <=> 2-Methylbut-2-enoyl-CoA + Reduced acceptor (R03172, EC 1.3.8.1). Catalysed by butyryl-CoA dehydrogenase: acdA (BHV55_26600).
2-Methylpropanoyl-CoA => 2-Methylprop-2-enoyl-CoA. 2-Methylpropanoyl-CoA + Acceptor <=> 2-Methylprop-2-enoyl-CoA + Reduced acceptor (R02661, EC 1.3.8.1). Catalysed by butyryl-CoA dehydrogenase: acdA.
L-Valine <=> 3-Methyl-2-oxobutanoic acid. L-Valine + H2O + NAD+ <=> 3-Methyl-2-oxobutanoic acid + Ammonia + NADH + H+ (R01434, EC 1.4.1.9). Catalysed by leucine dehydrogenase: BHV55_20890.
L-3-Aminoisobutanoate <=> (S)-Methylmalonate semialdehyde. L-3-Aminoisobutanoate + 2-Oxoglutarate <=> (S)-Methylmalonate semialdehyde + L-Glutamate (R04188, EC 2.6.1.22). Catalysed by 4-aminobutyrate aminotransferase / (S)-3-amino-2-methylpropionate transaminase / 5-aminovalerate transaminase: gabT (BHV55_01880).

Name of this pathway: Valine, leucine and isoleucine degradation - Bacillus sp. RZ2MS9
KEGG pathway bacr00280
Class: Metabolism > Amino acid metabolism
